AGORA2 Capnocytophaga sp oral taxon 332 str F0381: Lysine metabolism
Organism: Capnocytophaga sp oral taxon 332 str F0381
4 reactions and 3 genes.

reaction | equation | compartment | EC | gene rule | PMID
DAPE: diaminopimelate epimerase | LL-2,6-Diaminoheptanedioate <-> meso-2,6-Diaminoheptanedioate | cytosol | 5.1.1.7 | HMPREF9075_RS05545 | -
DAPDC: diaminopimelate decarboxylase | meso-2,6-Diaminoheptanedioate + H+ -> CO2 + L-lysine | cytosol | 4.1.1.20 | HMPREF9075_RS06855 | -
L2A6ODs: L-2-Amino-6-oxopimelate conversion to 2,3,4,5-Tetrahydrodipicolinate (spontaneous) | L-2-Amino-6-oxopimelate -> H2O + H+ + 2,3,4,5-Tetrahydrodipicolinate | cytosol | - | - | -
THDPS: tetrahydrodipicolinate succinylase | H2O + Succinyl-CoA + 2,3,4,5-Tetrahydrodipicolinate -> CoA + N-Succinyl-2-L-amino-6-oxoheptanedioate | cytosol | 2.3.1.117 | HMPREF9075_RS03025 | -

Genes: HMPREF9075_RS06855, HMPREF9075_RS05545, HMPREF9075_RS03025